AGORA2 Pseudomonas mendocina DLHK: Beta-alanine metabolism
Organism: Pseudomonas mendocina DLHK
4 reactions and 8 genes.
Reactions are grouped by the subsystem they have in other AGORA2 strains.

1. Aminobutyraldehyde Dehydrogenase, EC 1.2.1.-, 1.2.1.19, 1.2.1.3
   4-Aminobutanal + H2O + NAD+ => 4-Aminobutanoate + 2 H+ + NADH  (cytoplasm)
   Genes: A471_RS00350 or A471_RS06630 or A471_RS20900 or A471_RS09635 or A471_RS22120

2. 4-Aminobutyraldehyde:nad[c]+ oxidoreductase, EC 1.2.1.3
   4-Aminobutanal + H2O + NADP+ <=> 4-Aminobutanoate + 2 H+ + NADPH  (cytoplasm)
   Genes: A471_RS00350 or A471_RS22120 or A471_RS09635 or A471_RS20900 or A471_RS06630

3. Beta-Aminopropion Aldehyde:NAD+ Oxidoreductase
   beta-Aminopropion aldehyde + H2O + NAD+ => beta-alanine + 2 H+ + NADH  (cytoplasm)
   Genes: A471_RS00350 or A471_RS09635 or A471_RS22120 or A471_RS06630 or A471_RS20900

4. B-alanine-pyruvate aminotransferase, EC 2.6.1.18
   beta-alanine + Pyruvate <=> L-alanine + 3-oxopropanoate  (cytoplasm)
   Genes: A471_RS01825 or A471_RS03205 or A471_RS19475

Genes: A471_RS00350, A471_RS06630, A471_RS20900, A471_RS09635, A471_RS22120, A471_RS01825, A471_RS03205, A471_RS19475